# Folate biosynthesis - Ehrlichia chaffeensis Arkansas
KEGG pathway ech00790
Organism: Ehrlichia chaffeensis Arkansas (Prokaryotes > Bacteria > Alphaproteobacteria > Ehrlichia)
Derived from the reference map by orthology, which does not show that the pathway is active here.
Class: Metabolism > Metabolism of cofactors and vitamins

Tetrahydrofolate biosynthesis, GTP => THF (module M00126, partly present)
(1) GTP => Formamidopyrimidine nucleoside triphosphate. GTP + H2O <=> Formamidopyrimidine nucleoside triphosphate (R00428, EC 3.5.4.16). Catalysed by GTP cyclohydrolase IA: folE (ECH_0651).
(2) Formamidopyrimidine nucleoside triphosphate => 2,5-Diaminopyrimidine nucleoside triphosphate. Formamidopyrimidine nucleoside triphosphate + H2O <=> 2,5-Diaminopyrimidine nucleoside triphosphate + Formate (R05046, EC 3.5.4.16). Catalysed by GTP cyclohydrolase IA: folE.
(3) 2,5-Diaminopyrimidine nucleoside triphosphate <=> 2,5-Diamino-6-(5'-triphosphoryl-3',4'-trihydroxy-2'-oxopentyl)-amino-4-oxopyrimidine (R05048, EC 3.5.4.16). Catalysed by GTP cyclohydrolase IA: folE.
(4) 2,5-Diamino-6-(5'-triphosphoryl-3',4'-trihydroxy-2'-oxopentyl)-amino-4-oxopyrimidine => 7,8-Dihydroneopterin 3'-triphosphate. 7,8-Dihydroneopterin 3'-triphosphate + H2O <=> 2,5-Diamino-6-(5'-triphosphoryl-3',4'-trihydroxy-2'-oxopentyl)-amino-4-oxopyrimidine (R04639, EC 3.5.4.16). Catalysed by GTP cyclohydrolase IA: folE.
(5) 7,8-Dihydroneopterin 3'-triphosphate => Dihydroneopterin phosphate. Reaction R04638. No gene is listed for this step.
(6) Dihydroneopterin phosphate => 7,8-Dihydroneopterin. Reaction R04621. No gene is listed for this step.
(7) 7,8-Dihydroneopterin => 6-(Hydroxymethyl)-7,8-dihydropterin. 7,8-Dihydroneopterin <=> Glycolaldehyde + 6-(Hydroxymethyl)-7,8-dihydropterin (R03504, EC 4.1.2.25). Catalysed by 7,8-dihydroneopterin aldolase/epimerase/oxygenase: folB (ECH_0642).
(8) 6-(Hydroxymethyl)-7,8-dihydropterin => 6-Hydroxymethyl-7,8-dihydropterin diphosphate. ATP + 6-(Hydroxymethyl)-7,8-dihydropterin <=> AMP + 6-Hydroxymethyl-7,8-dihydropterin diphosphate (R03503, EC 2.7.6.3). Catalysed by 2-amino-4-hydroxy-6-hydroxymethyldihydropteridine diphosphokinase: folK (ECH_0350).
(9) From the product of step 7: 6-(Hydroxymethyl)-7,8-dihydropterin => Dihydropteroate. 6-(Hydroxymethyl)-7,8-dihydropterin + 4-Aminobenzoate <=> Dihydropteroate + H2O (R03066, EC 2.5.1.15). Catalysed by dihydropteroate synthase: folP (ECH_0381).
(10) From the product of step 8: 6-Hydroxymethyl-7,8-dihydropterin diphosphate => Dihydropteroate. 6-Hydroxymethyl-7,8-dihydropterin diphosphate + 4-Aminobenzoate <=> Diphosphate + Dihydropteroate (R03067, EC 2.5.1.15). Catalysed by dihydropteroate synthase: folP.
(11) Dihydropteroate => Dihydrofolate. ATP + Dihydropteroate + L-Glutamate <=> ADP + Orthophosphate + Dihydrofolate (R02237, EC 6.3.2.12, 6.3.2.17). Catalysed by dihydrofolate synthase / folylpolyglutamate synthase: folC (ECH_0702).
(12) Dihydrofolate <=> Tetrahydrofolate. Reaction R00936 or R00939. No gene is listed for this step.

Further reactions
- GTP => 2,5-Diamino-6-(5-phospho-D-ribosylamino)pyrimidin-4(3H)-one. GTP + 4 H2O <=> Formate + 2,5-Diamino-6-(5-phospho-D-ribosylamino)pyrimidin-4(3H)-one + 2 Orthophosphate (R00425, EC 3.5.4.25). Catalysed by GTP cyclohydrolase II: ECH_0045.
- 7,8-Dihydroneopterin => 7,8-Dihydroxanthopterin. 7,8-Dihydroneopterin + Oxygen <=> 7,8-Dihydroxanthopterin + Formate + Glycolaldehyde (R11037, EC 1.13.11.81). Catalysed by 7,8-dihydroneopterin aldolase/epimerase/oxygenase: folB.
- 7,8-Dihydroneopterin <=> 7,8-Dihydromonapterin (R11073, EC 5.1.99.8). Catalysed by 7,8-dihydroneopterin aldolase/epimerase/oxygenase: folB.
- Tetrahydrofolate <=> THF-L-glutamate. ATP + Tetrahydrofolate + L-Glutamate <=> ADP + Orthophosphate + THF-L-glutamate (R00942, EC 6.3.2.17). Catalysed by dihydrofolate synthase / folylpolyglutamate synthase: folC.
- 7,8-Dihydrobiopterin => Tetrahydrobiopterin. Tetrahydrobiopterin + NADP+ <=> 7,8-Dihydrobiopterin + NADPH + H+ (R11765, EC 1.5.1.33). Catalysed by pteridine reductase: ECH_0195.
- Biopterin => Tetrahydrobiopterin. Tetrahydrobiopterin + 2 NADP+ <=> Biopterin + 2 NADPH + 2 H+ (R01812, EC 1.5.1.33). Catalysed by pteridine reductase: ECH_0195.
- Biopterin => 7,8-Dihydrobiopterin. 7,8-Dihydrobiopterin + NADP+ <=> Biopterin + NADPH + H+ (R12644, EC 1.5.1.33). Catalysed by pteridine reductase: ECH_0195.
- THF-polyglutamate <=> THF-polyglutamate. ATP + THF-polyglutamate(n) + L-Glutamate <=> ADP + Orthophosphate + THF-polyglutamate(n+1) (R04241, EC 6.3.2.17). Catalysed by dihydrofolate synthase / folylpolyglutamate synthase: folC.

Compounds on the reference map, across all species
GTP; Tetrahydrofolate; 5-Phospho-alpha-D-ribose 1-diphosphate; 4-Hydroxybenzoate; Chorismate; Glycolaldehyde; Dihydrobiopterin; Tetrahydrobiopterin; Dihydrofolate; Folate; 4-Aminobenzoate; Sepiapterin; Dihydropteroate; 5,6,7,8-Tetrahydromethanopterin; 6-(Hydroxymethyl)-7,8-dihydropterin; 2,5-Diamino-6-(5-phospho-D-ribosylamino)pyrimidin-4(3H)-one; Pyrimidodiazepine; 7,8-Dihydrobiopterin; THF-polyglutamate; 6-Pyruvoyltetrahydropterin; 6-Lactoyl-5,6,7,8-tetrahydropterin; 6-Hydroxymethyl-7,8-dihydropterin diphosphate; 7,8-Dihydroneopterin; 7,8-Dihydroneopterin 3'-triphosphate; Formamidopyrimidine nucleoside triphosphate; 2,5-Diaminopyrimidine nucleoside triphosphate; Molybdopterin; Dihydroneopterin phosphate; Neopterin; 7,8-Dihydromethanopterin; 2,5-Diamino-6-(5'-triphosphoryl-3',4'-trihydroxy-2'-oxopentyl)-amino-4-oxopyrimidine; Biopterin; THF-L-glutamate; 4-Amino-4-deoxychorismate; 4a-Hydroxytetrahydrobiopterin; 7-Cyano-7-carbaguanine; 7-Aminomethyl-7-carbaguanine; Molybdoenzyme molybdenum cofactor; Precursor Z; Tetrahydrosarcinapterin; Adenylated molybdopterin; Guanylyl molybdenum cofactor; 6-Carboxy-5,6,7,8-tetrahydropterin; 7-Carboxy-7-carbaguanine; L-threo-Tetrahydrobiopterin; 4-(beta-D-Ribofuranosyl)aniline 5'-phosphate; N-[(7,8-Dihydropterin-6-yl)methyl]-4-(beta-D-ribofuranosyl)aniline 5'-phosphate; 7,8-Dihydroneopterin 2'-phosphate; 7,8-Dihydroneopterin 2',3'-cyclic phosphate; 5,6,7,8-Tetrahydromonapterin; 7,8-Dihydromonapterin; 7,8-Dihydroxanthopterin; 7,8-Dihydromonapterin 3'-triphosphate; 4-(beta-D-Ribofuranosyl)phenol 5'-phosphate; (8S)-3',8-Cyclo-7,8-dihydroguanosine 5'-triphosphate; Cytidylyl molybdenum cofactor; Thio-molybdenum cofactor; 6-(1'-Hydroxy-2'-oxopropyl)-tetrahydropterin

Related pathways
- Purine metabolism; Phenylalanine, tyrosine and tryptophan biosynthesis; One carbon pool by folate; Methane metabolism
